Cell wall biosynthesis in Erysipelotrichaceae nov ERR2221230
Subsystem of AGORA2 Erysipelotrichaceae nov ERR2221230, a genome-scale metabolic model of Erysipelotrichaceae nov ERR2221230, version 2.01. It holds 39 reactions and 25 genes.

reaction | equation | compartment | EC | gene rule | PMID
CDP-glycerol polyglycerophosphate glycerophosphotransferase | N-Acetyl-beta-D-mannosaminyl-1,4-N-acetyl-D- glucosaminyldiphosphoundecaprenol + 45 CDPglycerol <-> 45 CMP + 45 H+ + Prenol-45n teichoic acid | cytosol | - | - | -
D-alanine-polyphosphoribitol ligase | 45 D-alanine + 45 ATP + Prenol-45n teichoic acid -> 45 AMP + 45 H2O + 45 Diphosphate + Prenol-45n teichoic acid-alanine substituted | cytosol | - | - | -
Teichoic acid D-alanine substituted export | Peptidoglycan polymer (n-1 subunits) + Prenol-45n teichoic acid-alanine substituted <-> glycerol teichoic acid (n=45), linked, D-ala substituted + Undecaprenyl phosphate | cytosol | - | (ERR2221230.contigs.RAST.CDS.1972 or ERR2221230.contigs.RAST.CDS.1215) and ERR2221230.contigs.RAST.CDS.1971 | -
UDP-N-acetylglucosamine:undecaprenylphosphate N-acetylglucosamine -1-phosphate transferase | UDP-N-acetyl-alpha-D-glucosamine(2-) + Undecaprenyl phosphate -> UMP + Undecaprenyl diphospho N-acetyl-glucosamine | cytosol | 2.7.8.33 | ERR2221230.contigs.RAST.CDS.1623 | -
Minor teichoic acid synthesis (n=30) | H2O + 30 UDP-N-acetyl-D-galactosamine(2-) + 30 UDPglucose <-> minor teichoic acid (acetylgalactosamine glucose phosphate, n=30) + 30 UDP + 30 UMP | cytosol | - | - | -
phospho-N-acetylmuramoyl-pentapeptide-transferase (gamma-glutamate) | UDP-N-acetylmuramoyl-L-alanyl-gamma-D-glutamyl-L-lysyl-D-alanyl-D-alanine + Undecaprenyl phosphate -> Undecaprenyl-diphospho-N-acetylmuramoyl-L-alanyl-gamma-D-glutamyl-L-lysyl-D-alanyl-D-alanine + UMP | cytosol | 2.7.8.13 | ERR2221230.contigs.RAST.CDS.586 | -
UDP-N-acetylglucosamine-N-acetylmuramyl-(pentapeptide)pyrophosphoryl-undecaprenol N-acetylglucosamine transferase | Undecaprenyl-diphospho-N-acetylmuramoyl-L-alanyl-gamma-D-glutamyl-L-lysyl-D-alanyl-D-alanine + UDP-N-acetyl-alpha-D-glucosamine(2-) -> H+ + Undecaprenyl-diphospho-N-acetylmuramoyl-(N-acetylglucosamine)-L-alanyl-gamma-D-glutamyl-L-lysyl-D-alanyl-D-alanine + UDP | cytosol | 2.4.1.227 | ERR2221230.contigs.RAST.CDS.4008 | -
glutamine synthetase (uaaGgla) | ATP + Ammonium + Undecaprenyl-diphospho-N-acetylmuramoyl-(N-acetylglucosamine)-L-alanyl-gamma-D-glutamyl-L-lysyl-D-alanyl-D-alanine -> ADP + H+ + phosphate + Undecaprenyl-diphospho-N-acetylmuramoyl-(N-acetylglucosamine)-L-alanyl-D-isoglutaminyl-L-lysyl-D-alanyl-D-alanine | cytosol | 6.3.1.2 | ERR2221230.contigs.RAST.CDS.3859 or ERR2221230.contigs.RAST.CDS.3651 | -
phospho-N-acetylmuramoyl-pentapeptide-transferase (meso-2,6-diaminopimelate) | Undecaprenyl phosphate + UDP-N-acetylmuramoyl-L-alanyl-D-glutamyl-meso-2,6-diaminopimeloyl-D-alanyl-D-alanine -> Undecaprenyl-diphospho-N-acetylmuramoyl-L-alanyl-D-glutamyl-meso-2,6-diaminopimeloyl-D-alanyl-D-alanine + UMP | cytosol | 2.7.8.13 | ERR2221230.contigs.RAST.CDS.586 | -
UDP-N-acetylglucosamine-N-acetylmuramyl-(pentapeptide)pyrophosphoryl-undecaprenol N-acetylglucosamine transferase | UDP-N-acetyl-alpha-D-glucosamine(2-) + Undecaprenyl-diphospho-N-acetylmuramoyl-L-alanyl-D-glutamyl-meso-2,6-diaminopimeloyl-D-alanyl-D-alanine -> H+ + Undecaprenyl-diphospho-N-acetylmuramoyl-(N-acetylglucosamine)-L-ala-D-glu-meso-2,6-diaminopimeloyl-D-ala-D-ala + UDP | cytosol | 2.4.1.227 | ERR2221230.contigs.RAST.CDS.4008 | -
glutamine synthetase (uaagmda) | ATP + Ammonium + Undecaprenyl-diphospho-N-acetylmuramoyl-(N-acetylglucosamine)-L-ala-D-glu-meso-2,6-diaminopimeloyl-D-ala-D-ala -> ADP + H+ + phosphate + Undecaprenyl-diphospho-N-acetylmuramoyl-(N-acetylglucosamine)-L-alanyl-D-glutaminyl-meso-2,6-diaminopimeloyl-D-alanyl-D-alanine | cytosol | 6.3.1.2 | ERR2221230.contigs.RAST.CDS.3651 or ERR2221230.contigs.RAST.CDS.3859 | -
Peptidoglycan subunit synthesis | Peptidoglycan polymer (n-1 subunits) + H+ + Undecaprenyl-diphospho-N-acetylmuramoyl-(N-acetylglucosamine)-L-ala-D-glu-meso-2,6-diaminopimeloyl-D-ala-D-ala -> Peptidoglycan polymer (n subunits) + CO2 + Undecaprenyl diphosphate | cytosol | - | ERR2221230.contigs.RAST.CDS.4165 or ERR2221230.contigs.RAST.CDS.188 or ERR2221230.contigs.RAST.CDS.3828 or ERR2221230.contigs.RAST.CDS.3826 | -
undecaprenyl-diphosphatase | H2O + Undecaprenyl diphosphate -> H+ + phosphate + Undecaprenyl phosphate | cytosol | 3.6.1.27 | ERR2221230.contigs.RAST.CDS.588 | -
Teichoic acid glucose substituted export | Peptidoglycan polymer (n-1 subunits) + Prenol-45n teichoic acid-glucose substituted <-> glycerol teichoic acid (n=45), linked, glucose substituted + Undecaprenyl phosphate | cytosol | - | ERR2221230.contigs.RAST.CDS.1971 and (ERR2221230.contigs.RAST.CDS.1972 or ERR2221230.contigs.RAST.CDS.1215) | -
Teichoic acid unsubstituted export | Peptidoglycan polymer (n-1 subunits) + Prenol-45n teichoic acid <-> glycerol teichoic acid (n=45), linked, unsubstituted + Undecaprenyl phosphate | cytosol | - | ERR2221230.contigs.RAST.CDS.1971 and (ERR2221230.contigs.RAST.CDS.1972 or ERR2221230.contigs.RAST.CDS.1215) | -
Polyglycerol-phosphate alpha-glucosyltransferase | Prenol-45n teichoic acid + 45 UDPglucose <-> 45 H+ + Prenol-45n teichoic acid-glucose substituted + 45 UDP | cytosol | - | - | -
glucosamine-1-phosphate N-acetyltransferase | Acetyl-CoA + D-Glucosamine 1-phosphate -> N-Acetyl-D-glucosamine 1-phosphate + CoA + H+ | cytosol | 2.3.1.157 | ERR2221230.contigs.RAST.CDS.626 and ERR2221230.contigs.RAST.CDS.626 | -
glutamine synthetase (uaaAgld) | ATP + Ammonium + Undecaprenyl-diphospho-N-acetylmuramoyl-(N-acetylglucosamine)-L-alanyl-D-glutamyl-L-lysyl-D-alanyl-D-alanine -> ADP + H+ + phosphate + Undecaprenyl-diphospho-N-acetylmuramoyl-(N-acetylglucosamine)-L-alanyl-D-glutaminyl-L-lysyl-D-alanyl-D-alanine | cytosol | 6.3.1.2 | ERR2221230.contigs.RAST.CDS.3859 or ERR2221230.contigs.RAST.CDS.3651 | -
Hexadecanoyl(palmitoyl)-glycerol-3-phosphate O-acyltransferase | Glycerol 3-phosphate + fa6coa,Iso-C16:0 CoA Isohexadecanoyl-CoA <-> 1-hexadecanoyl-sn-glycerol 3-phosphate + CoA | cytosol | - | ERR2221230.contigs.RAST.CDS.1230 and unknown gene | -
phosphoglucosamine mutase | D-Glucosamine 1-phosphate <-> D-Glucosamine 6-phosphate | cytosol | 5.4.2.10 | ERR2221230.contigs.RAST.CDS.4345 | -
Stearoyl-glycerol-3-phosphate O-acyltransferase | Glycerol 3-phosphate + Stearoyl-CoA (n-C18:0CoA) -> 1-octadecanoyl-sn-glycerol 3-phosphate + CoA | cytosol | - | unknown gene and ERR2221230.contigs.RAST.CDS.1230 | -
Tetradecanoyl-CoA(myristoyl)-glycerol-3-phosphate O-acyltransferase | Glycerol 3-phosphate + Tetradecanoyl-CoA (n-C14:0CoA) <-> 1-tetradecanoyl-sn-glycerol 3-phosphate + CoA | cytosol | - | ERR2221230.contigs.RAST.CDS.1230 and unknown gene | -
DTDP-4-Dehydrorhamnose 3, 5-Epimerase | dTDP-4-dehydro-6-deoxy-alpha-D-glucose(2-) -> dTDP-4-dehydro-6-deoxy-L-mannose(2-) | cytosol | 5.1.3.13 | ERR2221230.contigs.RAST.CDS.1296 | -
myristoyl-lipoteichoic acid synthesis (n=24), linked, N-acetylglucosamine substituted | Myristoyllipoteichoic acid (n=24), linked, unsubstituted + 24 UDP-N-acetyl-alpha-D-glucosamine(2-) <-> 24 H+ + Myristoyllipoteichoic acid (n=24), linked, N-acetyl-D-glucosamine + 24 UDP | cytosol | 2.7.8.- | ERR2221230.contigs.RAST.CDS.1623 | -
palmitoyl-lipoteichoic acid synthesis (n=24), linked, N-acetylglucosamine substituted | Palmitoyllipoteichoic acid (n=24), linked, unsubstituted + 24 UDP-N-acetyl-alpha-D-glucosamine(2-) <-> 24 H+ + Palmitoyllipoteichoic acid (n=24), linked, N-acetyl-D-glucosamine + 24 UDP | cytosol | 2.7.8.- | ERR2221230.contigs.RAST.CDS.1623 | -
stearoyl-lipoteichoic acid synthesis (n=24), linked, N-acetylglucosamine substituted | Stearoyllipoteichoic acid (n=24), linked, unsubstituted + 24 UDP-N-acetyl-alpha-D-glucosamine(2-) <-> 24 H+ + Stearoyllipoteichoic acid (n=24), linked, N-acetyl-D-glucosamine + 24 UDP | cytosol | 2.7.8.- | ERR2221230.contigs.RAST.CDS.1623 | -
anteisopentadecanoyl-lipoteichoic acid synthesis (n=24), linked, N-acetylglucosamine substituted | Anteisopentadecanoyllipoteichoic acid (n=24), linked, unsubstituted + 24 UDP-N-acetyl-alpha-D-glucosamine(2-) <-> Anteisopentadecanoyllipoteichoic acid (n=24), linked, N-acetyl-D-glucosamine + 24 H+ + 24 UDP | cytosol | 2.7.8.- | ERR2221230.contigs.RAST.CDS.1623 | -
anteisoheptadecanoyl-lipoteichoic acid synthesis (n=24), linked, N-acetylglucosamine substituted | Anteisoheptadecanoyllipoteichoic acid (n=24), linked, unsubstituted + 24 UDP-N-acetyl-alpha-D-glucosamine(2-) <-> Anteisoheptadecanoyllipoteichoic acid (n=24), linked, N-acetyl-D-glucosamine + 24 H+ + 24 UDP | cytosol | 2.7.8.- | ERR2221230.contigs.RAST.CDS.1623 | -
isotetradecanoyl-lipoteichoic acid synthesis (n=24), linked, N-acetylglucosamine substituted | Isotetradecanoyllipoteichoic acid (n=24), linked, unsubstituted + 24 UDP-N-acetyl-alpha-D-glucosamine(2-) <-> 24 H+ + Isotetradecanoyllipoteichoic acid (n=24), linked, N-acetyl-D-glucosamine + 24 UDP | cytosol | 2.7.8.- | ERR2221230.contigs.RAST.CDS.1623 | -
isopentadecanoyl-lipoteichoic acid synthesis (n=24), linked, N-acetylglucosamine substituted | Isopentadecanoyllipoteichoic acid (n=24), linked, unsubstituted + 24 UDP-N-acetyl-alpha-D-glucosamine(2-) <-> 24 H+ + Isopentadecanoyllipoteichoic acid (n=24), linked, N-acetyl-D-glucosamine + 24 UDP | cytosol | 2.7.8.- | ERR2221230.contigs.RAST.CDS.1623 | -
isohexadecanoyl-lipoteichoic acid synthesis (n=24), linked, N-acetylglucosamine substituted | Isohexadecanoyllipoteichoic acid (n=24), linked, unsubstituted + 24 UDP-N-acetyl-alpha-D-glucosamine(2-) <-> 24 H+ + Isohexadecanoyllipoteichoic acid (n=24), linked, N-acetyl-D-glucosamine + 24 UDP | cytosol | 2.7.8.- | ERR2221230.contigs.RAST.CDS.1623 | -
isoheptadecanoyl-lipoteichoic acid synthesis (n=24), linked, N-acetylglucosamine substituted | Isoheptadecanoyllipoteichoic acid (n=24), linked, unsubstituted + 24 UDP-N-acetyl-alpha-D-glucosamine(2-) <-> 24 H+ + Isoheptadecanoyllipoteichoic acid (n=24), linked, N-acetyl-D-glucosamine + 24 UDP | cytosol | 2.7.8.- | ERR2221230.contigs.RAST.CDS.1623 | -
UDP-N-acetylenolpyruvoylglucosamine reductase | H+ + NADPH + UDP-N-acetyl-3-O-(1-carboxyvinyl)-D-glucosamine -> NADP+ + UDP-N-acetylmuramate | cytosol | 1.1.1.158 | ERR2221230.contigs.RAST.CDS.4009 or ERR2221230.contigs.RAST.CDS.4102 | -
UDP-N-acetylmuramoyl-L-alanine synthetase | L-alanine + ATP + UDP-N-acetylmuramate -> ADP + H+ + phosphate + UDP-N-acetylmuramoyl-L-alanine | cytosol | 6.3.2.8 | ERR2221230.contigs.RAST.CDS.3740 | -
UDP-N-acetylmuramoyl-L-alanyl-D-glutamate synthetase | ATP + D-Glutamate + UDP-N-acetylmuramoyl-L-alanine -> ADP + H+ + phosphate + UDP-N-acetylmuramoyl-L-alanyl-D-glutamate | cytosol | 6.3.2.9 | ERR2221230.contigs.RAST.CDS.587 | -
UDP-N-acetylmuramoyl-L-alanyl-D-glutamyl-meso-2,6-diaminopimelate synthetase | meso-2,6-Diaminoheptanedioate + ATP + UDP-N-acetylmuramoyl-L-alanyl-D-glutamate -> ADP + H+ + phosphate + UDP-N-acetylmuramoyl-L-alanyl-D-gamma-glutamyl-meso-2,6-diaminopimelate | cytosol | 6.3.2.13 | ERR2221230.contigs.RAST.CDS.585 or ERR2221230.contigs.RAST.CDS.1258 | -
UDP-N-acetylmuramoyl-L-alanyl-D-glutamyl-meso-2,6-diaminopimeloyl-D-alanyl-D-alanine synthetase | D-Alanyl-D-alanine + ATP + UDP-N-acetylmuramoyl-L-alanyl-D-gamma-glutamyl-meso-2,6-diaminopimelate -> ADP + H+ + phosphate + UDP-N-acetylmuramoyl-L-alanyl-D-glutamyl-meso-2,6-diaminopimeloyl-D-alanyl-D-alanine | cytosol | 6.3.2.15 | - | -
Undecaprenyl diphosphate synthase | Farnesyl diphosphate + 8 Isopentenyl diphosphate -> 8 Diphosphate + Undecaprenyl diphosphate | cytosol | 2.5.1.31 | ERR2221230.contigs.RAST.CDS.3764 | -
URFGTT | 2-Octaprenyl-6-methoxy-1,4-benzoquinone + S-Adenosyl-L-methionine -> 2-Octaprenyl-3-methyl-6-methoxy-1,4-benzoquinone + S-Adenosyl-L-homocysteine + H+ | cytosol | 2.1.1.- | ERR2221230.contigs.RAST.CDS.2087 | -